Cardiolipin Biosynthesis CL(a-13:0/a-13:0/i-15:0/a-25:0)[rac] (SMP0588929)

Organism: Rattus norvegicus
Category: Metabolite Pathway / Metabolic
Propagated by homology from SMP0356323

Description
Cardiolipin (CL) is an important component of the inner mitochondrial membrane where it constitutes about 20% of the total lipid composition. It is essential for the optimal function of numerous enzymes that are involved in mitochondrial energy metabolism (Wikipedia). Cardiolipin biosynthesis occurs mainly in the mitochondria, but there also exists an alternative synthesis route for CDP-diacylglycerol that takes place in the endoplasmic reticulum. This second route may supplement this pathway. All membrane-localized enzymes are coloured dark green in the image. First, dihydroxyacetone phosphate (or glycerone phosphate) from glycolysis is used by the cytosolic enzyme glycerol-3-phosphate dehydrogenase [NAD(+)] to synthesize sn-glycerol 3-phosphate. Second, the mitochondrial outer membrane enzyme glycerol-3-phosphate acyltransferase esterifies an acyl-group to the sn-1 position of sn-glycerol 3-phosphate to form 1-acyl-sn-glycerol 3-phosphate (lysophosphatidic acid or LPA). Third, the enzyme 1-acyl-sn-glycerol-3-phosphate acyltransferase converts LPA into phosphatidic acid (PA or 1,2-diacyl-sn-glycerol 3-phosphate) by esterifying an acyl-group to the sn-2 position of the glycerol backbone. PA is then transferred to the inner mitochondrial membrane to continue cardiolipin synthesis. Fourth, magnesium-dependent phosphatidate cytidylyltransferase catalyzes the conversion of PA into CDP-diacylglycerol. Fifth, CDP-diacylglycerol--glycerol-3-phosphate 3-phosphatidyltransferase synthesizes phosphatidylglycerophosphate (PGP). Sixth, phosphatidylglycerophosphatase and protein-tyrosine phosphatase dephosphorylates PGP to form phosphatidylglycerol (PG). Last, cardiolipin synthase catalyzes the synthesis of cardiolipin by transferring a phosphatidyl group from a second CDP-diacylglycerol to PG. It requires a divalent metal cation cofactor.

References
PMID 15057822, PMID 22673903, PMID 15489334, PMID 15632090